Pathway: Teichoic acid biosynthesis - Pseudomonas putida KT2440
KEGG pathway ppu00552
Organism: Pseudomonas putida KT2440 (Prokaryotes > Bacteria > other Gammaproteobacteria > Pseudomonas)
Genes are placed on KEGG's reference pathway by orthology. The organism may not use every step.
Class: Metabolism > Glycan biosynthesis and metabolism

[Reactions]
  di-trans,poly-cis-Undecaprenyl diphosphate => di-trans,poly-cis-Undecaprenyl phosphate. di-trans,poly-cis-Undecaprenyl diphosphate + H2O <=> di-trans,poly-cis-Undecaprenyl phosphate + Orthophosphate (R05627, EC 3.6.1.27). Catalysed by undecaprenyl-diphosphatase: uppP (PP_2862).
  UDP-N-acetyl-alpha-D-glucosamine => UDP-2-acetamido-4-dehydro-2,6-dideoxyglucose. UDP-N-acetyl-alpha-D-glucosamine <=> UDP-2-acetamido-4-dehydro-2,6-dideoxyglucose + H2O (R10266, EC 4.2.1.135). Catalysed by UDP-N-acetylglucosamine 4,6-dehydratase: wbpM (PP_1805).
